One subsystem of Path2Models BMID000000140430, a genome-scale metabolic model of Methylomicrobium alcaliphilum (strain DSM 19304 / NCIMB 14124 / VKM B-2133 / 20Z): 54 reactions and 66 genes.
The model assigns no subsystems; reactions are grouped by the KEGG pathway of their KEGG reaction, so a group may be only a fragment of its pathway. Arrows are two-way because the pipeline did not curate directions.

reaction | equation | compartment | EC | gene rule | PMID
2-(Nomega-L-arginino)succinate arginine-lyase (fumarate-forming) | L-argininium(1+) + fumarate(2-) <=> (N(omega)-L-arginino)succinate(1-) | intracellular | 4.3.2.1 | MEALZ_3075 or MetaCyc_GJFB_3093_MONOMER | -
L-Citrulline:L-aspartate ligase (AMP-forming) | H(+) + diphosphate(3-) + AMP + (N(omega)-L-arginino)succinate(1-) <=> L-citrulline zwitterion + ATP + L-aspartate(1-) | intracellular | 6.3.4.5 | MEALZ_2644 or MetaCyc_GJFB_2659_MONOMER | -
Carbamoyl-phosphate:L-ornithine carbamoyltransferase | H(+) + L-citrulline zwitterion + phosphate <=> L-ornithinium(1+) + carbamoyl phosphate(2-) | intracellular | 2.1.3.3 | MetaCyc_GJFB_1813_MONOMER | -
N2-Acetyl-L-ornithine:L-glutamate N-acetyltransferase | L-ornithinium(1+) + N-acetyl-L-glutamate(2-) <=> N(2)-acetyl-L-ornithine zwitterion + L-glutamate | intracellular | 2.3.1.35 | MEALZ_0461 or MetaCyc_GJFB_464_MONOMER | -
N2-Acetyl-L-ornithine:2-oxoglutarate aminotransferase | 2-oxoglutarate + N(2)-acetyl-L-ornithine zwitterion <=> 2-acetamido-5-oxopentanoate + L-glutamate | intracellular | 2.6.1.11 | MEALZ_1798 or MetaCyc_GJFB_1814_MONOMER | -
N-acetyl-L-glutamate-5-semialdehyde:NADP+ 5-oxidoreductase (phosphrylating) | H(+) + N-acetyl-L-gamma-glutamyl phosphate(3-) + NADPH <=> 2-acetamido-5-oxopentanoate + NADP(+) + phosphate | intracellular | 1.2.1.38 | MEALZ_0550 or MetaCyc_GJFB_555_MONOMER | -
(S)-1-pyrroline-5-carboxylate:NADP+ oxidoreductase | 2 H2O + (S)-1-pyrroline-5-carboxylate + NADP(+) <=> H(+) + NADPH + L-glutamate | intracellular | 1.5.1.12 | MEALZ_1726 or MetaCyc_GJFB_1741_MONOMER | -
L-glutamate:NAD+ oxidoreductase (deaminating) | H2O + NAD(+) + L-glutamate <=> H(+) + NADH(2-) + NH4(+) + 2-oxoglutarate | intracellular | 1.4.1.2, 1.4.1.3, 1.4.1.4 | MEALZ_2210 or MEALZ_0888 or MEALZ_2968 or MetaCyc_GJFB_2230_MONOMER | -
L-Ornithine:2-oxo-acid aminotransferase | L-ornithinium(1+) + 2-oxoglutarate <=> L-glutamic 5-semialdehyde zwitterion + L-glutamate | intracellular | 2.6.1.13 | MEALZ_3100 or MetaCyc_GJFB_1814_MONOMER | -
L-Glutamate 5-semialdehyde:NAD+ oxidoreductase | H2O + L-glutamic 5-semialdehyde zwitterion + NAD(+) <=> 2 H(+) + NADH(2-) + L-glutamate | intracellular | 1.5.1.12 | MEALZ_1726 | -
L-Glutamate:ammonia ligase (ADP-forming) | H(+) + L-glutamine zwitterion + ADP + phosphate <=> NH4(+) + ATP + L-glutamate | intracellular | 6.3.1.2 | MEALZ_0860 or MetaCyc_GJFB_869_MONOMER | -
(S)-1-pyrroline-5-carboxylate:NAD+ oxidoreductase | 2 H2O + (S)-1-pyrroline-5-carboxylate + NAD(+) <=> H(+) + NADH(2-) + L-glutamate | intracellular | 1.5.1.-, 1.5.1.12 | MEALZ_1726 | -
acetyl-CoA:L-glutamate N-acetyltransferase | H(+) + CoA + N-acetyl-L-glutamate(2-) <=> acetyl-CoA(4-) + L-glutamate | intracellular | 2.1.4.1, 2.3.1.1 | MEALZ_0461 or MEALZ_1794 or MetaCyc_GJFB_1810_MONOMER | -
L-erythro-4-hydroxyglutamate:2-oxoglutarate aminotransferase | 2-oxoglutarate + 4-hydroxy-L-glutamate(1-) <=> L-glutamate + D-4-hydroxy-2-oxoglutarate | intracellular | 2.6.1.1, 2.6.1.23 | MEALZ_0888 or MEALZ_3390 | -
D-Aspartate:2-oxoglutarate aminotransferase | 4-hydroxy-L-glutamate(1-) + oxaloacetate <=> D-4-hydroxy-2-oxoglutarate + D-aspartate(1-) | intracellular | 2.6.1.21 | MEALZ_3390 or MEALZ_0888 | -
D-4-Hydroxy-2-oxoglutarate glyoxylate-lyase | pyruvate + glyoxylate <=> D-4-hydroxy-2-oxoglutarate | intracellular | 4.1.1.3, 4.1.2.14, 4.1.3.16 | MEALZ_0543 or MEALZ_0544 or MEALZ_2663 or MEALZ_1362 | -
ATP:L-glutamate 5-phosphotransferase | ATP + L-glutamate <=> L-gamma-glutamyl phosphate(2-) + ADP | intracellular | 2.7.2.11 | MEALZ_3586 or MetaCyc_GJFB_2262_MONOMER or MetaCyc_GJFB_3610_MONOMER | -
L-glutamate-5-semialdehyde:NADP+ 5-oxidoreductase (phosphorylating) | H(+) + L-gamma-glutamyl phosphate(2-) + NADPH <=> L-glutamic 5-semialdehyde zwitterion + NADP(+) + phosphate | intracellular | 1.2.1.41 | MEALZ_1845 or MetaCyc_GJFB_811_MONOMER or MetaCyc_GJFB_1862_MONOMER | -
R03314 | H(+) + H2O + (S)-1-pyrroline-5-carboxylate <=> L-glutamic 5-semialdehyde zwitterion | intracellular | - | - | -
L-Proline:NADP+ 5-oxidoreductase | 2 H(+) + (S)-1-pyrroline-5-carboxylate + NADPH <=> L-proline + NADP(+) | intracellular | 1.5.1.2 | MEALZ_0136 or MEALZ_1726 or MetaCyc_GJFB_139_MONOMER | -
trans-4-Hydroxy-L-proline:NADP+ 5-oxidoreductase | H(+) + H(+) + NADPH + 1-pyrroline-3-hydroxy-5-carboxylate <=> NADP(+) + trans-4-hydroxy-L-proline zwitterion | intracellular | 1.5.1.12, 1.5.1.2 | MEALZ_0136 | -
trans-4-Hydroxy-L-proline:NAD+ 5-oxidoreductase | H(+) + H(+) + NADH(2-) + 1-pyrroline-3-hydroxy-5-carboxylate <=> NAD(+) + trans-4-hydroxy-L-proline zwitterion | intracellular | 1.5.1.12, 1.5.1.2 | MEALZ_0136 | -
trans-4-Hydroxy-L-proline:(acceptor) oxidoreductase | H(+) + FADH2 + 1-pyrroline-3-hydroxy-5-carboxylate <=> trans-4-hydroxy-L-proline zwitterion + FAD | intracellular | 1.5.-.-, 1.5.1.12, 1.5.99.8 | MEALZ_0136 | -
L-Proline:NAD+ 5-oxidoreductase | H(+) + H(+) + NADH(2-) + (S)-1-pyrroline-5-carboxylate <=> L-proline + NAD(+) | intracellular | 1.5.1.2, 1.5.99.8 | MEALZ_0136 or MEALZ_1726 | -
L-1-Pyrroline-3-hydroxy-5-carboxylate:NAD+ oxidoreductase | 2 H2O + NAD(+) + 1-pyrroline-3-hydroxy-5-carboxylate <=> H(+) + NADH(2-) + 4-hydroxy-L-glutamate(1-) | intracellular | 1.5.1.-, 1.5.1.12 | MEALZ_1726 or MetaCyc_GJFB_1741_MONOMER | -
L-1-Pyrroline-3-hydroxy-5-carboxylate:NADP+ oxidoreductase | 2 H2O + NADP(+) + 1-pyrroline-3-hydroxy-5-carboxylate <=> H(+) + 4-hydroxy-L-glutamate(1-) + NADPH | intracellular | 1.5.1.12 | MEALZ_1726 | -
L-erythro-4-Hydroxyglutamate:NAD+ oxidoreductase | H2O + L-4-hydroxyglutamate semialdehyde + NAD(+) <=> 2 H(+) + NADH(2-) + 4-hydroxy-L-glutamate(1-) | intracellular | 1.5.1.12, 1.5.99.8 | MEALZ_1726 | -
N-succinyl-L-glutamate 5-semialdehyde:NAD+ oxidoreductase | 2 H(+) + NADH(2-) + N-(3-carboxylatopropanoyl)-L-glutamate(3-) <=> N-succinyl-L-glutamic 5-semialdehyde(2-) + H2O + NAD(+) | intracellular | 1.2.1.71 | MetaCyc_GJFB_1741_MONOMER | -
N2-succinyl-L-ornithine:2-oxoglutarate 5-aminotransferase | N(2)-succinyl-L-ornithinate(1-) + 2-oxoglutarate <=> N-succinyl-L-glutamic 5-semialdehyde(2-) + L-glutamate | intracellular | 2.6.1.81 | MetaCyc_GJFB_1814_MONOMER | -
L-Glutamine amidohydrolase | H2O + L-glutamine zwitterion <=> NH4(+) + L-glutamate | intracellular | 1.4.1.13, 1.4.7.1, 3.5.1.2, 3.5.1.38, 4.3.3.6, 6.3.5.4, 6.3.5.5 | MEALZ_0860 or MetaCyc_GJFB_1821_MONOMER or MetaCyc_GJFB_1918_MONOMER or MetaCyc_GJFB_2703_MONOMER or MetaCyc_GJFB_2982_MONOMER or MetaCyc_GJFB_3856_MONOMER | -
L-Glutamate:NADP+ oxidoreductase (deaminating) | H2O + NADP(+) + L-glutamate <=> H(+) + NH4(+) + 2-oxoglutarate + NADPH | intracellular | 1.4.1.13, 1.4.1.2, 1.4.1.3, 1.4.1.4 | MEALZ_0888 or MEALZ_2210 or MEALZ_2968 or MetaCyc_GJFB_2982_MONOMER | -
Urea amidohydrolase | 2 H(+) + urea + H2O <=> CO(2) + 2 NH4(+) | intracellular | 3.5.1.5 | MEALZ_1770 or MEALZ_1771 or MEALZ_1772 or MetaCyc_GJFB_1786_MONOMER or MetaCyc_GJFB_1787_MONOMER or MetaCyc_GJFB_1788_MONOMER | -
S-adenosyl-L-methionine carboxy-lyase [(5-deoxy-5-adenosyl)(3-aminopropyl)methylsulfonium-forming] | H(+) + S-adenosyl-L-methionine <=> CO(2) + S-adenosylmethioninaminium | intracellular | 4.1.1.50 | MEALZ_0025 or MetaCyc_GJFB_25_MONOMER | -
S-adenosylmethioninamine:putrescine 3-aminopropyltransferase | H(+) + spermidine(3+) + 5'-S-methyl-5'-thioadenosine <=> putrescine + S-adenosylmethioninaminium | intracellular | 2.5.1.16 | MEALZ_3304 or MEALZ_3408 or MetaCyc_GJFB_3429_MONOMER | -
S-adenosylmethioninamine:spermidine 3-aminopropyltransferase | H(+) + 5'-S-methyl-5'-thioadenosine + spermine(4+) <=> spermidine(3+) + S-adenosylmethioninaminium | intracellular | 2.5.1.16, 2.5.1.22 | MEALZ_3304 or MEALZ_3408 or MetaCyc_GJFB_3429_MONOMER | -
carboxyspermidine carboxy-lyase (spermidine-forming) | H(+) + carboxyspermidine <=> spermidine(3+) + CO(2) | intracellular | 4.1.1.-, 4.1.1.96 | MEALZ_1374 | -
L-arginine carboxy-lyase (agmatine-forming) | H(+) + L-argininium(1+) <=> CO(2) + agmatinium(2+) | intracellular | 4.1.1.19 | MEALZ_3409 or MetaCyc_GJFB_822_MONOMER or MetaCyc_GJFB_3430_MONOMER | -
Agmatine iminohydrolase | H2O + agmatinium(2+) <=> N-carbamoylputrescinium(1+) + NH4(+) | intracellular | 3.5.3.12 | MetaCyc_GJFB_1891_MONOMER | -
N-Carbamoylputrescine amidohydrolase | 2 H(+) + N-carbamoylputrescinium(1+) + H2O <=> putrescine + CO(2) + NH4(+) | intracellular | 3.5.1.53 | MEALZ_1873 or MetaCyc_GJFB_1890_MONOMER | -
carboxynorspermidine carboxy-lyase (norspermidine-forming) | H(+) + carboxynorspermidine <=> CO(2) + bis(3-azaniumylpropyl)azanium | intracellular | 4.1.1.-, 4.1.1.96 | MEALZ_1374 | -
ATP:carbamate phosphotransferase | 2 H(+) + carbamoyl phosphate(2-) + ADP <=> CO(2) + NH4(+) + ATP | intracellular | 2.7.2.2 | - | -
N2-succinyl-L-arginine iminohydrolase (decarboxylating) | 2 H(+) + N(2)-(3-carboxylatopropionyl)-L-arginine(1-) + 2 H2O <=> N(2)-succinyl-L-ornithinate(1-) + CO(2) + 2 NH4(+) | intracellular | 2.6.1.69, 3.5.3.23 | - | -
Carbon-dioxide:ammonia ligase (ADP-forming,carbamate-phosphorylating) | 3 H(+) + carbamoyl phosphate(2-) + 2 ADP + phosphate <=> CO(2) + NH4(+) + H2O + 2 ATP | intracellular | 6.3.4.16 | MetaCyc_GJFB_1821_MONOMER | -
L-ornithine carboxy-lyase (putrescine-forming) | H(+) + L-ornithinium(1+) <=> putrescine + CO(2) | intracellular | 4.1.1.17 | MetaCyc_GJFB_2724_MONOMER | -
L-Arginine:oxygen 2-oxidoreductase (decarboxylating) | dioxygen + L-argininium(1+) <=> CO(2) + H2O + 4-guanidiniumylbutanamide(1+) | intracellular | 1.13.12.1 | MetaCyc_GJFB_822_MONOMER or MetaCyc_GJFB_3430_MONOMER | -
4-Guanidinobutanamide amidohydrolase | H2O + 4-guanidiniumylbutanamide(1+) <=> 4-guanidinobutanoic acid zwitterion + NH4(+) | intracellular | 3.5.1.4 | MetaCyc_GJFB_634_MONOMER | -
L-ornithine ammonia-lyase (cyclizing; L-proline-forming) | L-ornithinium(1+) <=> L-proline + NH4(+) | intracellular | 4.3.1.12 | MEALZ_0771 or MetaCyc_GJFB_780_MONOMER | -
Creatinine iminohydrolase | H(+) + creatinine + H2O <=> NH4(+) + N-methylhydantoin | intracellular | 3.5.4.1, 3.5.4.21 | MEALZ_2145 | -
L-proline:(acceptor) oxidoreductase | H(+) + AH2 + (S)-1-pyrroline-5-carboxylate <=> L-proline + an oxidized electron acceptor | intracellular | 1.5.99.8 | MEALZ_1726 or MEALZ_0136 | -
R00135 | H2O + a peptide <=> L-proline + a peptide | intracellular | 3.4.11.5 | MEALZ_0590 | -
N-succinyl-L-glutamate amidohydrolase | succinate(2-) + L-glutamate <=> N-(3-carboxylatopropanoyl)-L-glutamate(3-) + H2O | intracellular | 3.5.1.96 | - | -
N2-Acetyl-L-ornithine amidohydrolase | H2O + N(2)-acetyl-L-ornithine zwitterion <=> L-ornithinium(1+) + acetate | intracellular | 3.5.1.14, 3.5.1.16 | MEALZ_0461 | -
L-Arginine amidinohydrolase | H2O + L-argininium(1+) <=> L-ornithinium(1+) + urea | intracellular | 3.5.3.1 | - | -
ATP:N-acetyl-L-glutamate 5-phosphotransferase | ATP + N-acetyl-L-glutamate(2-) <=> N-acetyl-L-gamma-glutamyl phosphate(3-) + ADP | intracellular | 2.7.2.8 | MEALZ_0133 or MetaCyc_GJFB_136_MONOMER | -

Subsystem: Arginine and proline metabolism